Transport in Limosilactobacillus reuteri
Subsystem of Lactobacillus reuteri strain KLR2007 (Tjmoutinho/Lactobacillus), a genome-scale metabolic model of Limosilactobacillus reuteri. It holds 89 reactions and 60 genes.
The model file names no subsystems; reactions are grouped by the subsystem or pathway that their identifiers have in BiGG, VMH, KEGG or MetaCyc, so a group may be only a fragment of its pathway.

reaction | equation | compartment | EC | gene rule | PMID
hydrogenase (ubiquinone-8: 2 protons) | 2 H+ [cytosol] + H2 [cytosol] + Ubiquinone-8 [cytosol] => 2 H+ [extracellular] + Ubiquinol-8 [cytosol] | several | 1.18.99.1 | 1598_._298_._peg_._511 | -
L-methionine R-oxide transport via ABC system | H2O [cytosol] + ATP [cytosol] + L-methionine R-oxide [extracellular] => ADP [cytosol] + Phosphate [cytosol] + H+ [cytosol] + L-methionine R-oxide [cytosol] | several | - | (1598_._298_._peg_._1078 or 1598_._298_._peg_._1173 or 1598_._298_._peg_._1697) and 1598_._298_._peg_._1171 | -
Lead (Pb+2) ABC transporter | H2O [cytosol] + ATP [cytosol] + Pb [cytosol] => ADP [cytosol] + Phosphate [cytosol] + H+ [cytosol] + Pb [extracellular] | several | - | 1598_._298_._peg_._1159 or 1598_._298_._peg_._1663 or 1598_._298_._peg_._1928 | -
glycine transport in/out via proton symport | Glycine [extracellular] + H+ [extracellular] <=> Glycine [cytosol] + H+ [cytosol] | several | 2.A.3.1.- | 1598_._298_._peg_._1291 or 1598_._298_._peg_._411 | -
salicin transport via PEP:Pyr PTS | Phosphoenolpyruvate [cytosol] + Salicin [extracellular] <=> Pyruvate [cytosol] + Salicin-6P [cytosol] | several | - | 1598_._298_._peg_._1363 or 1598_._298_._peg_._1620 | -
D-glucosamine transport via PEP:Pyr PTS | Phosphoenolpyruvate [cytosol] + GLUM [extracellular] <=> Pyruvate [cytosol] + D-Glucosamine phosphate [cytosol] | several | - | 1598_._298_._peg_._1363 or 1598_._298_._peg_._1620 | -
D-fructose transport via PEP:Pyr PTS | Phosphoenolpyruvate [cytosol] + D-Fructose [extracellular] <=> Pyruvate [cytosol] + D-fructose-1-phosphate [cytosol] | several | - | 1598_._298_._peg_._1363 or 1598_._298_._peg_._1620 | -
mannitol transport via PEP:Pyr PTS | Phosphoenolpyruvate [cytosol] + D-Mannitol [extracellular] <=> Pyruvate [cytosol] + D-mannitol-1-phosphate [cytosol] | several | - | 1598_._298_._peg_._1363 or 1598_._298_._peg_._1620 | -
maltose transport via PEP:Pyr PTS | Phosphoenolpyruvate [cytosol] + Maltose [extracellular] <=> Pyruvate [cytosol] + maltose-6-phosphate [cytosol] | several | - | 1598_._298_._peg_._1363 or 1598_._298_._peg_._1620 | -
sucrose transport via PEP:Pyr PTS | Phosphoenolpyruvate [cytosol] + Sucrose [extracellular] <=> Pyruvate [cytosol] + 6-Phosphosucrose [cytosol] | several | - | 1598_._298_._peg_._1363 or 1598_._298_._peg_._1620 | -
Galactitol transport via PEP:Pyr PTS | Phosphoenolpyruvate [cytosol] + Dulcose [extracellular] <=> Pyruvate [cytosol] + Galactitol 1-phosphate [cytosol] | several | - | (1598_._298_._peg_._1363 or 1598_._298_._peg_._1620) and 1598_._298_._peg_._170 | -
N-Acetyl-D-glucosamine transport via PEP:Pyr PTS | Phosphoenolpyruvate [cytosol] + N-Acetyl-D-glucosamine [extracellular] <=> Pyruvate [cytosol] + N-Acetyl-D-glucosamine 6-phosphate [cytosol] | several | - | 1598_._298_._peg_._1363 or 1598_._298_._peg_._1620 | -
arbutin transport via PEP:Pyr PTS | Phosphoenolpyruvate [cytosol] + Ursin [extracellular] <=> Pyruvate [cytosol] + Arbutin-6P [cytosol] | several | - | 1598_._298_._peg_._1363 or 1598_._298_._peg_._1620 | -
D-sorbitol transport via PEP:Pyr PTS | Phosphoenolpyruvate [cytosol] + Sorbitol [extracellular] <=> Pyruvate [cytosol] + Sorbitol 6-phosphate [cytosol] | several | - | 1598_._298_._peg_._1363 or 1598_._298_._peg_._1620 | -
D-mannose transport via PEP:Pyr PTS | Phosphoenolpyruvate [cytosol] + D-Mannose [extracellular] <=> Pyruvate [cytosol] + D-mannose-6-phosphate [cytosol] | several | - | 1598_._298_._peg_._1363 or 1598_._298_._peg_._1620 | -
D-glucose transport via PEP:Pyr PTS | D-Glucose [extracellular] + Phosphoenolpyruvate [cytosol] <=> Pyruvate [cytosol] + D-glucose-6-phosphate [cytosol] | several | - | 1598_._298_._peg_._1363 or 1598_._298_._peg_._1620 | -
trehalose transport via PEP:Pyr PTS | Phosphoenolpyruvate [cytosol] + TRHL [extracellular] <=> Pyruvate [cytosol] + Trehalose 6-phosphate [cytosol] | several | - | 1598_._298_._peg_._1363 or 1598_._298_._peg_._1620 | -
cellobiose transport via PEP:Pyr PTS | Phosphoenolpyruvate [cytosol] + CELB [extracellular] <=> Pyruvate [cytosol] + cellobiose 6-phoshate [cytosol] | several | - | 1598_._298_._peg_._28 | -
Cadmium-translocating P-type ATPase | H2O [cytosol] + ATP [cytosol] + Cd2+ [cytosol] => ADP [cytosol] + Phosphate [cytosol] + H+ [cytosol] + Cd2+ [extracellular] | several | 3.6.3.3, 3.6.3.46, 3.A.3.-.- | 1598_._298_._peg_._1159 or 1598_._298_._peg_._1663 or 1598_._298_._peg_._1928 | -
H2Ot5 | H2O [cytosol] => H2O [extracellular] | several | - | - | -
Na+/glutamate symport | L-Glutamate [extracellular] + Na+ [extracellular] <=> L-Glutamate [cytosol] + Na+ [cytosol] | several | - | 1598_._298_._peg_._667 | -
L-arabinose transport via proton symport | H+ [extracellular] + L-Arabinose [extracellular] <=> H+ [cytosol] + L-Arabinose [cytosol] | several | - | 1598_._298_._peg_._1021 | -
D-gluconate transport via proton symport, reversible | H+ [extracellular] + GLCN [extracellular] <=> H+ [cytosol] + GLCN [cytosol] | several | - | 1598_._298_._peg_._390 or 1598_._298_._peg_._391 | -
Ammonia transport via diffusion | NH3 [extracellular] <=> NH3 [cytosol] | several | - | 1598_._298_._peg_._1716 | -
arginine/ornithine antiporter | L-Arginine [extracellular] + Ornithine [cytosol] <=> L-Arginine [cytosol] + Ornithine [extracellular] | several | - | 1598_._298_._peg_._1630 or 1598_._298_._peg_._1631 or 1598_._298_._peg_._352 or 1598_._298_._peg_._353 or 1598_._298_._peg_._549 or 1598_._298_._peg_._936 | -
iron (II) transport via ABC system | H2O [cytosol] + ATP [cytosol] + Fe2+ [extracellular] => ADP [cytosol] + Phosphate [cytosol] + H+ [cytosol] + Fe2+ [cytosol] | several | - | 1598_._298_._peg_._887 | -
phosphate-transporting ATPase | H2O [cytosol] + ATP [cytosol] + Phosphate [extracellular] <=> ADP [cytosol] + 2 Phosphate [cytosol] + H+ [cytosol] | several | 3.6.3.27, 3.A.1.7.-, 7.3.2.1 | 1598_._298_._peg_._1684 and 1598_._298_._peg_._1685 and 1598_._298_._peg_._1686 and 1598_._298_._peg_._1687 | -
nonpolar-amino-acid-transporting ATPase | H2O [cytosol] + ATP [cytosol] + L-Methionine [extracellular] => ADP [cytosol] + Phosphate [cytosol] + L-Methionine [cytosol] + H+ [cytosol] | several | 3.6.3.22 | (1598_._298_._peg_._1078 or 1598_._298_._peg_._1173 or 1598_._298_._peg_._1697) and 1598_._298_._peg_._1171 | -
cytochrome oxidase bo3 (ubiquinol-8: 2.5 protons) | 0.5 O2 [cytosol] + 2.5 H+ [cytosol] + Ubiquinol-8 [cytosol] => H2O [cytosol] + 2.5 H+ [extracellular] + Ubiquinone-8 [cytosol] | several | - | 1598_._298_._peg_._510 and 1598_._298_._peg_._511 | -
zinc transport via ABC system | H2O [cytosol] + ATP [cytosol] + Zn2+ [extracellular] => ADP [cytosol] + Phosphate [cytosol] + Zn2+ [cytosol] + H+ [cytosol] | several | 3.A.1.15.-, 7.2.2.s | 1598_._298_._peg_._618 | -
NADH dehydrogenase (demethylmenaquinone-8 & 2.8 protons) | NADH [cytosol] + 3.8 H+ [cytosol] + 2-Demethylmenaquinone 8 [cytosol] <=> NAD [cytosol] + 2.8 H+ [extracellular] + 2-Demethylmenaquinol 8 [cytosol] | several | 1.6.5.3 | 1598_._298_._peg_._235 or 1598_._298_._peg_._237 | -
D-serine transport via proton symport | H+ [extracellular] + D-Serine [extracellular] <=> H+ [cytosol] + D-Serine [cytosol] | several | 2.A.3.1.- | 1598_._298_._peg_._1291 or 1598_._298_._peg_._411 | -
SERt2 | L-Serine [extracellular] + H+ [extracellular] <=> L-Serine [cytosol] + H+ [cytosol] | several | 2.A.42.-.- | 1598_._298_._peg_._1291 or 1598_._298_._peg_._411 | -
D-xylose transport in via proton symport | H+ [extracellular] + Xylose [extracellular] <=> H+ [cytosol] + Xylose [cytosol] | several | - | 1598_._298_._peg_._1021 or 1598_._298_._peg_._1415 or 1598_._298_._peg_._1857 | -
D-methionine transport via ABC system | H2O [cytosol] + ATP [cytosol] + D-Methionine [extracellular] => ADP [cytosol] + Phosphate [cytosol] + H+ [cytosol] + D-Methionine [cytosol] | several | 7.4.2.j | (1598_._298_._peg_._1078 or 1598_._298_._peg_._1173 or 1598_._298_._peg_._1697) and 1598_._298_._peg_._1171 | -
Xanthine ion-coupled transport | H+ [extracellular] + XAN [extracellular] <=> H+ [cytosol] + XAN [cytosol] | several | 2.A.40.-.- | 1598_._298_._peg_._350 | -
NADH dehydrogenase (ubiquinone-8 & 3.5 protons) | NADH [cytosol] + 4.5 H+ [cytosol] + Ubiquinone-8 [cytosol] <=> NAD [cytosol] + 3.5 H+ [extracellular] + Ubiquinol-8 [cytosol] | several | 1.6.5.3 | 1598_._298_._peg_._235 or 1598_._298_._peg_._237 | -
riboflavin transport in via proton symport | H+ [extracellular] + Riboflavin [extracellular] <=> H+ [cytosol] + Riboflavin [cytosol] | several | - | 1598_._298_._peg_._1471 | -
D-alanine transport via proton symport | H+ [extracellular] + D-Alanine [extracellular] <=> H+ [cytosol] + D-Alanine [cytosol] | several | 2.A.3.1.- | (1598_._298_._peg_._1291 or 1598_._298_._peg_._411) or (1598_._298_._peg_._1291 or 1598_._298_._peg_._411) | -
D-galactose transport in via proton symport | H+ [extracellular] + Galactose [extracellular] <=> H+ [cytosol] + Galactose [cytosol] | several | - | 1598_._298_._peg_._1021 or 1598_._298_._peg_._1875 | -
Na+/malate symporter | L-Malate [extracellular] + Na+ [extracellular] <=> L-Malate [cytosol] + Na+ [cytosol] | several | - | 1598_._298_._peg_._1966 | -
Maltose permease MAL31 | H+ [extracellular] + L-Malate [extracellular] <=> H+ [cytosol] + L-Malate [cytosol] | several | 2.A.56.-.- | 1598_._298_._peg_._1966 | -
L-lysine reversible transport via proton symport | L-Lysine [extracellular] + H+ [extracellular] <=> L-Lysine [cytosol] + H+ [cytosol] | several | - | 1598_._298_._peg_._1995 | -
ATP phosphohydrolase (ferric-ion-transporting) | H2O [cytosol] + ATP [cytosol] + fe3 [extracellular] => ADP [cytosol] + Phosphate [cytosol] + H+ [cytosol] + fe3 [cytosol] | several | 3.6.3.30, 7.2.2.e | - | -
Proton sodium antiport | H+ [cytosol] + Na+ [extracellular] <=> H+ [extracellular] + Na+ [cytosol] | several | - | 1598_._298_._peg_._1372 or (1598_._298_._peg_._1658 or 1598_._298_._peg_._176) or ((1598_._298_._peg_._1658 or 1598_._298_._peg_._176) and 1598_._298_._peg_._1585) | -
manganese transport in via proton symport | Mn2+ [extracellular] + H+ [extracellular] => Mn2+ [cytosol] + H+ [cytosol] | several | 2.A.55.-.- | 1598_._298_._peg_._1220 or 1598_._298_._peg_._945 | -
cobalt transport in/out via permease (no H+) | Co2+ [cytosol] <=> Co2+ [extracellular] | several | - | 1598_._298_._peg_._347 | -
Nitrate reductase (Ubiquinol-8) | 2 H+ [cytosol] + Nitrate [cytosol] + Ubiquinol-8 [cytosol] => H2O [cytosol] + 2 H+ [extracellular] + Nitrite [cytosol] + Ubiquinone-8 [cytosol] | several | 1.7.99.4 | 1598_._298_._peg_._969 and 1598_._298_._peg_._970 and 1598_._298_._peg_._971 and 1598_._298_._peg_._972 | -
Nitrate reductase (Menaquinol-8) | 2 H+ [cytosol] + Nitrate [cytosol] + Menaquinol 8 [cytosol] <=> H2O [cytosol] + 2 H+ [extracellular] + Nitrite [cytosol] + Menaquinone 8 [cytosol] | several | - | 1598_._298_._peg_._969 and 1598_._298_._peg_._970 and 1598_._298_._peg_._971 and 1598_._298_._peg_._972 | -
NADH dehydrogenase (menaquinone-8 & 2 protons) | NADH [cytosol] + 3 H+ [cytosol] + Menaquinone 8 [cytosol] => NAD [cytosol] + 2 H+ [extracellular] + Menaquinol 8 [cytosol] | several | 1.6.5.3 | 1598_._298_._peg_._235 or 1598_._298_._peg_._237 | -
cytochrome oxidase bd (menaquinol-8: 2 protons) | 0.5 O2 [cytosol] + 2 H+ [cytosol] + Menaquinol 8 [cytosol] => H2O [cytosol] + 2 H+ [extracellular] + Menaquinone 8 [cytosol] | several | - | 1598_._298_._peg_._511 or 1598_._298_._peg_._510 | -
L-methionine S-oxide transport via ABC system | H2O [cytosol] + ATP [cytosol] + L-Methionine S-oxide [extracellular] => ADP [cytosol] + Phosphate [cytosol] + H+ [cytosol] + L-Methionine S-oxide [cytosol] | several | - | (1598_._298_._peg_._1078 or 1598_._298_._peg_._1173 or 1598_._298_._peg_._1697) and 1598_._298_._peg_._1171 | -
chlorideion transport out via diffusion | Cl- [cytosol] <=> Cl- [extracellular] | several | - | 1598_._298_._peg_._1813 | -
Transport of a-ketoglutarate, extracellular | 2-Oxoglutarate [extracellular] + H+ [extracellular] <=> 2-Oxoglutarate [cytosol] + H+ [cytosol] | several | 2.A.1.6.- | 1598_._298_._peg_._1966 | -
Mercury (Hg+2) ABC transporter | H2O [cytosol] + ATP [cytosol] + Hg2+ [cytosol] => ADP [cytosol] + Phosphate [cytosol] + H+ [cytosol] + Hg2+ [extracellular] | several | - | 1598_._298_._peg_._1159 or 1598_._298_._peg_._1663 or 1598_._298_._peg_._1928 | -
Hypoxanthine ion-coupled transport | H+ [extracellular] + HYXN [extracellular] <=> H+ [cytosol] + HYXN [cytosol] | several | - | 1598_._298_._peg_._1004 | -
Biotin ABC transporter | H2O [cytosol] + ATP [cytosol] + BIOT [extracellular] => ADP [cytosol] + Phosphate [cytosol] + H+ [cytosol] + BIOT [cytosol] | several | - | 1598_._298_._peg_._1495 | -
O2 transport via diffusion | O2 [extracellular] <=> O2 [cytosol] | several | - | - | -
Uracil permease | H+ [extracellular] + Uracil [extracellular] <=> H+ [cytosol] + Uracil [cytosol] | several | 2.A.40.-.- | 1598_._298_._peg_._1617 | -
ATP phosphohydrolase (polar-amino-acid-importing) | H2O [cytosol] + ATP [cytosol] + L-Glutamine [extracellular] => ADP [cytosol] + Phosphate [cytosol] + L-Glutamine [cytosol] + H+ [cytosol] | several | 3.6.3.21, 7.4.2.1 | 1598_._298_._peg_._1984 | -
Potassium uptake | K+ [extracellular] <=> K+ [cytosol] | several | 1.A.1.-.- | 1598_._298_._peg_._1524 | -
thiamine transport via ABC system | H2O [cytosol] + ATP [cytosol] + Thiamin [extracellular] => ADP [cytosol] + Phosphate [cytosol] + H+ [cytosol] + Thiamin [cytosol] | several | 7.6.2.p | 1598_._298_._peg_._178 and 1598_._298_._peg_._179 | -
CO2 transporter via diffusion | CO2 [extracellular] <=> CO2 [cytosol] | several | - | - | -
spermidine transport via ABC system | H2O [cytosol] + ATP [cytosol] + Spermidine [extracellular] => ADP [cytosol] + Phosphate [cytosol] + H+ [cytosol] + Spermidine [cytosol] | several | 3.6.3.31 | - | -
PHEt6 | L-Phenylalanine [extracellular] + H+ [extracellular] => L-Phenylalanine [cytosol] + H+ [cytosol] | several | 2.A.3.1.- | - | -
nonpolar-amino-acid-transporting ATPase | H2O [cytosol] + ATP [cytosol] + L-Leucine [extracellular] => ADP [cytosol] + Phosphate [cytosol] + H+ [cytosol] + L-Leucine [cytosol] | several | 3.6.3.22 | - | -
calcium transport in/out via proton antiporter | Ca2+ [extracellular] + H+ [cytosol] => Ca2+ [cytosol] + H+ [extracellular] | several | 2.A.19.-.- | - | -
Octadecanoate transport via proton symport | H+ [extracellular] + ocdca [extracellular] => H+ [cytosol] + ocdca [cytosol] | several | - | - | -
sulfate transport in via proton symport | Sulfate [extracellular] + H+ [extracellular] => Sulfate [cytosol] + H+ [cytosol] | several | 2.A.53.-.- | - | -
Menaquinone transport | Menaquinone 7 [extracellular] => Menaquinone 7 [cytosol] | several | - | - | -
ATP phosphohydrolase (polar-amino-acid-importing) | H2O [cytosol] + ATP [cytosol] + L-Histidine [extracellular] => ADP [cytosol] + Phosphate [cytosol] + H+ [cytosol] + L-Histidine [cytosol] | several | 3.6.3.21 | - | -
CoA transporter | CoA [extracellular] => CoA [cytosol] | several | - | - | -
L-tryptophan transport in via proton symport | L-Tryptophan [extracellular] + H+ [extracellular] => L-Tryptophan [cytosol] + H+ [cytosol] | several | 2.A.3.1.- | - | -
S-Adenosyl-L-homocysteine transporter | S-Ribosylhomocysteine [extracellular] => S-Ribosylhomocysteine [cytosol] | several | - | - | -
NADP transporter | NADP [extracellular] => NADP [cytosol] | several | - | - | -
folate transport via proton simport | H+ [extracellular] + Folate [extracellular] => H+ [cytosol] + Folate [cytosol] | several | - | - | -
nonpolar-amino-acid-transporting ATPase | H2O [cytosol] + ATP [cytosol] + L-Isoleucine [extracellular] => ADP [cytosol] + Phosphate [cytosol] + H+ [cytosol] + L-Isoleucine [cytosol] | several | 3.6.3.22 | - | -
Heme transport via ABC system | H2O [cytosol] + ATP [cytosol] + Heme [extracellular] => ADP [cytosol] + Phosphate [cytosol] + Heme [cytosol] + H+ [cytosol] | several | - | - | -
4-Hydroxybenzoate transport via proton symport | H+ [extracellular] + 4-Hydroxybenzoate [extracellular] => H+ [cytosol] + 4-Hydroxybenzoate [cytosol] | several | - | - | -
TYRt6 | H+ [extracellular] + L-Tyrosine [extracellular] => H+ [cytosol] + L-Tyrosine [cytosol] | several | 2.A.3.1.- | - | -
nonpolar-amino-acid-transporting ATPase | H2O [cytosol] + ATP [cytosol] + L-Valine [extracellular] => ADP [cytosol] + Phosphate [cytosol] + H+ [cytosol] + L-Valine [cytosol] | several | 3.6.3.22 | - | -
S-methylmethionine permease | H+ [cytosol] + S-Methyl-L-methionine [cytosol] => H+ [extracellular] + S-Methyl-L-methionine [extracellular] | several | - | - | -
oxidized glutathione irreversible uniport | Oxidized glutathione [extracellular] => Oxidized glutathione [cytosol] | several | - | - | -
oligopeptide-transporting ATPase | H2O [cytosol] + ATP [cytosol] + Ala-Leu [extracellular] => ADP [cytosol] + Phosphate [cytosol] + H+ [cytosol] + Ala-Leu [cytosol] | several | 3.6.3.23, 3.A.1.5.- | - | -
Guanosine ion-coupled transport | H+ [extracellular] + Guanosine [extracellular] => H+ [cytosol] + Guanosine [cytosol] | several | - | - | -
Copper transport via ABC system | H2O [cytosol] + ATP [cytosol] + Cu2+ [extracellular] => ADP [cytosol] + Phosphate [cytosol] + Cu2+ [cytosol] + H+ [cytosol] | several | - | 1598_._298_._peg_._1159 or 1598_._298_._peg_._1663 or 1598_._298_._peg_._1928 | -
Copper-transporting ATPase | H2O [cytosol] + ATP [cytosol] + Cu2+ [cytosol] => ADP [cytosol] + Phosphate [cytosol] + Cu2+ [extracellular] + H+ [cytosol] | several | 3.6.3.-, 3.6.3.4, 3.A.3.-.- | 1598_._298_._peg_._1159 or 1598_._298_._peg_._1663 or 1598_._298_._peg_._1928 | -
Mg2+-importing ATPase | H2O [cytosol] + ATP [cytosol] + Mg [extracellular] => ADP [cytosol] + Phosphate [cytosol] + H+ [cytosol] + Mg [cytosol] | several | 3.6.3.2, 7.2.2.m | - | -
magnesium transport in/out via permease (no H+) | Mg [cytosol] <=> Mg [extracellular] | several | 1.A.35.-.- | 1598_._298_._peg_._347 | -

Genes: 1598_._298_._peg_._511, 1598_._298_._peg_._1078, 1598_._298_._peg_._1173, 1598_._298_._peg_._1697, 1598_._298_._peg_._1171, 1598_._298_._peg_._1159, 1598_._298_._peg_._1663, 1598_._298_._peg_._1928, 1598_._298_._peg_._1291, 1598_._298_._peg_._411, 1598_._298_._peg_._1363, 1598_._298_._peg_._1620, 1598_._298_._peg_._667, 1598_._298_._peg_._1021, 1598_._298_._peg_._390, 1598_._298_._peg_._391, 1598_._298_._peg_._1716, 1598_._298_._peg_._1630, 1598_._298_._peg_._1631, 1598_._298_._peg_._352, 1598_._298_._peg_._353, 1598_._298_._peg_._549, 1598_._298_._peg_._936, 1598_._298_._peg_._887, 1598_._298_._peg_._1684, 1598_._298_._peg_._1685, 1598_._298_._peg_._1686, 1598_._298_._peg_._1687, 1598_._298_._peg_._510, 1598_._298_._peg_._618, 1598_._298_._peg_._235, 1598_._298_._peg_._237, 1598_._298_._peg_._170, 1598_._298_._peg_._1415, 1598_._298_._peg_._1857, 1598_._298_._peg_._350, 1598_._298_._peg_._1471, 1598_._298_._peg_._1875, 1598_._298_._peg_._1966, 1598_._298_._peg_._1995, 1598_._298_._peg_._1372, 1598_._298_._peg_._1658, 1598_._298_._peg_._176, 1598_._298_._peg_._1585, 1598_._298_._peg_._969, 1598_._298_._peg_._970, 1598_._298_._peg_._971, 1598_._298_._peg_._972, 1598_._298_._peg_._1220, 1598_._298_._peg_._945, 1598_._298_._peg_._347, 1598_._298_._peg_._1813, 1598_._298_._peg_._1004, 1598_._298_._peg_._1495, 1598_._298_._peg_._1617, 1598_._298_._peg_._1984, 1598_._298_._peg_._1524, 1598_._298_._peg_._178, 1598_._298_._peg_._179, 1598_._298_._peg_._28